Lactobacillus casei A2-362 (Tjmoutinho/Lactobacillus): Terpenoid backbone biosynthesis
Organism: Lacticaseibacillus casei
9 reactions and 11 genes.
The model file names no subsystems; reactions are grouped by the subsystem or pathway that their identifiers have in BiGG, VMH, KEGG or MetaCyc, so a group may be only a fragment of its pathway.

1. ATP:(R)-mevalonate 5-phosphotransferase (rxn01607_c), EC 2.7.1.36
   ATP + Mevalonic acid ⇌ ADP + H+ + 5-phosphomevalonate  (cytosol)
   Genes: 1051653_._3_._peg_._1569

2. ATP:(R)-5-phosphomevalonate phosphotransferase (rxn02322_c), EC 2.7.4.2
   ATP + H+ + 5-phosphomevalonate ⇌ ADP + 5-diphosphomevalonate  (cytosol)
   Genes: 1051653_._3_._peg_._1104

3. ATP:(R)-5-diphosphomevalonate carboxy-lyase (adding ATP; isopentenyl-diphosphate-forming) (rxn00829_c), EC 4.1.1.33
   ATP + 5-diphosphomevalonate → ADP + Phosphate + CO2 + Isopentenyldiphosphate  (cytosol)
   Genes: 1051653_._3_._peg_._1570

4. trans,trans-Farnesyl-diphosphate:isopentenyl-diphosphate farnesyltranstransferase (rxn01486_c), EC 2.5.1.29
   Isopentenyldiphosphate + Farnesyldiphosphate → PPi + H+ + Geranylgeranyl diphosphate  (cytosol)
   Genes: (1051653_._3_._peg_._2341 or 1051653_._3_._peg_._2342 or 1051653_._3_._peg_._2494) or 1051653_._3_._peg_._2493

5. Isopentenyl-diphosphate delta3-delta2-isomerase (rxn00830_c), EC 5.3.3.2
   Isopentenyldiphosphate ⇌ DMAPP  (cytosol)
   Genes: 1051653_._3_._peg_._1571

6. Dimethylallyl-diphosphate:isopentenyl-diphosphate (rxn01213_c), EC 2.5.1.1
   Isopentenyldiphosphate + DMAPP → PPi + H+ + Geranyldiphosphate  (cytosol)
   Genes: 1051653_._3_._peg_._1747

7. Geranyl-diphosphate:isopentenyl-diphosphate geranyltrans-transferase (rxn01466_c), EC 2.5.1.10
   Isopentenyldiphosphate + Geranyldiphosphate → PPi + H+ + Farnesyldiphosphate  (cytosol)
   Genes: 1051653_._3_._peg_._1747 or 1051653_._3_._peg_._1747

8. Undecaprenyl diphosphate synthase (rxn09345_c), EC 2.5.1.31
   8 Isopentenyldiphosphate + Farnesyldiphosphate ⇌ 8 PPi + 8 H+ + Bactoprenyl diphosphate  (cytosol)
   Genes: 1051653_._3_._peg_._1662

9. (R)-Mevalonate:NAD+ oxidoreductase (CoA-acetylating) (rxn01500_c), EC 1.1.1.88
   2 NAD + CoA + Mevalonic acid ⇌ 2 NADH + 2 H+ + HMG-CoA  (cytosol)
   Genes: 1051653_._3_._peg_._1934

Genes: 1051653_._3_._peg_._2341, 1051653_._3_._peg_._2342, 1051653_._3_._peg_._2494, 1051653_._3_._peg_._2493, 1051653_._3_._peg_._1571, 1051653_._3_._peg_._1570, 1051653_._3_._peg_._1569, 1051653_._3_._peg_._1934, 1051653_._3_._peg_._1747, 1051653_._3_._peg_._1104, 1051653_._3_._peg_._1662